# De Novo Triacylglycerol Biosynthesis TG(a-25:0/15:0/22:0) (PW164744)

Organism: Bos taurus
Category: Metabolic
Propagated by homology from PW039766

## Description
A triglyceride (TG, triacylglycerol, TAG, or triacylglyceride) is an ester derived from glycerol and three fatty acids. Triglycerides are the main constituents of body fat in humans and other animals, as well as vegetable fat. They are also present in the blood to enable the bidirectional transference of adipose fat and blood glucose from the liver, and are a major component of human skin oils. (Wikipedia) De novo biosynthesis of triglycerides is also known as the phosphatidic acid pathway, and it is mainly associated with the liver and adipose tissue. All membrane-localized enzymes are coloured dark green in the image. First, dihydroxyacetone phosphate (or glycerone phosphate) from glycolysis is used by the cytosolic enzyme glycerol-3-phosphate dehydrogenase [NAD(+)] to synthesize sn-glycerol 3-phosphate. Second, the mitochondrial outer membrane enzyme glycerol-3-phosphate acyltransferase esterifies an acyl-group to the sn-1 position of sn-glycerol 3-phosphate to form 1-acyl-sn-glycerol 3-phosphate (lysophosphatidic acid or LPA). The next three steps are localized to the endoplasmic reticulum membrane. The enzyme 1-acyl-sn-glycerol-3-phosphate acyltransferase converts LPA into phosphatidic acid (1,2-diacyl-sn-glycerol 3-phosphate) by esterifying an acyl-group to the sn-2 position of the glycerol backbone. Next, magnesium-dependent phosphatidate phosphatase catalyzes the conversion of phosphatidic acid into diacylglycerol. Last, the enzyme diacylglycerol O-acyltransferase synthesizes triacylglycerol from diacylglycerol and a fatty acyl-CoA.

## Reactions among these elements
1. Dihydroxyacetone phosphate + NADH => Glycerol 3-phosphate + NAD; catalysed by Glycerol-3-phosphate dehydrogenase [NAD(+)], cytoplasmic (GPD1)
2. Anteisopentacosanoyl-CoA + Glycerol 3-phosphate => Coenzyme A + LysoPA(a-25:0/0:0); catalysed by Glycerol-3-phosphate acyltransferase (GNPAT)
3. LysoPA(a-25:0/0:0) + Pentadecanoyl-CoA => Coenzyme A + PA(a-25:0/15:0); catalysed by 1-Acyl-sn-glycerol-3-phosphate acyltransferase (AGPAT1)
4. PA(a-25:0/15:0) + Water => DG(a-25:0/15:0/0:0) + Phosphate; catalysed by Phosphatidate phosphatase
5. DG(a-25:0/15:0/0:0) + Docosanoyl-CoA => TG(a-25:0/15:0/22:0) + Coenzyme A; catalysed by Diacylglycerol O-acyltransferase

## Proteins
Glycerol-3-phosphate dehydrogenase [NAD(+)], cytoplasmic (GPD1, Q5EA88)

## Metabolites
Anteisopentacosanoyl-CoA; Coenzyme A; DG(a-25:0/15:0/0:0); Dihydroxyacetone phosphate; Docosanoyl-CoA; Glycerol 3-phosphate; Hydrogen Ion; LysoPA(a-25:0/0:0); NAD; NADH; PA(a-25:0/15:0); Pentadecanoyl-CoA; Phosphate; TG(a-25:0/15:0/22:0); Water